Pathway: Metabolic pathways - Herminiimonas arsenicoxydans (part 7 of 7)
KEGG pathway har01100
Organism: Herminiimonas arsenicoxydans (Prokaryotes > Bacteria > Betaproteobacteria > Herminiimonas)
Genes are placed on KEGG's reference pathway by orthology. The organism may not use every step.

Further reactions
- Formaldehyde <=> Formate. Formaldehyde + NAD+ + H2O <=> Formate + NADH + H+ (R00604, EC 1.2.1.46). Catalysed by glutathione-independent formaldehyde dehydrogenase: fdhA2 (HEAR2048).
- S-(Hydroxymethyl)glutathione <=> S-Formylglutathione. S-(Hydroxymethyl)glutathione + NAD+ <=> S-Formylglutathione + NADH + H+ (R06983, EC 1.1.1.284). Catalysed by S-(hydroxymethyl)glutathione dehydrogenase / alcohol dehydrogenase: HEAR1070, HEAR2039.
- S-Formylglutathione <=> Formate. S-Formylglutathione + H2O <=> Formate + Glutathione (R00527, EC 3.1.2.12). Catalysed by S-formylglutathione hydrolase: frmC (HEAR1069), frmB (HEAR2036).
- Trimethylamine <=> Trimethylamine N-oxide. Trimethylamine + NADPH + H+ + Oxygen <=> Trimethylamine N-oxide + NADP+ + H2O (R05623, EC 1.14.13.148). Catalysed by trimethylamine monooxygenase: HEAR2456.
- Molybdoenzyme molybdenum cofactor <=> Guanylyl molybdenum cofactor. Molybdoenzyme molybdenum cofactor + GTP <=> Guanylyl molybdenum cofactor + Diphosphate (R11581, EC 2.7.7.77). Catalysed by molybdenum cofactor guanylyltransferase: mobA (HEAR1404).
- Molybdoenzyme molybdenum cofactor <=> Cytidylyl molybdenum cofactor. Molybdoenzyme molybdenum cofactor + CTP <=> Cytidylyl molybdenum cofactor + Diphosphate (R11582, EC 2.7.7.76). Catalysed by molybdenum cofactor cytidylyltransferase: HEAR1177.
- Propanoate <=> Propanoyl-CoA. ATP + Propanoate + CoA <=> AMP + Diphosphate + Propanoyl-CoA (R00925, EC 6.2.1.1, 6.2.1.17). Catalysed by acetyl-CoA synthetase: acsA; propionyl-CoA synthetase: prpE (HEAR3269).
- Propanoate <=> Propanoyl phosphate. ATP + Propanoate <=> ADP + Propanoyl phosphate (R01353, EC 2.7.2.1). Catalysed by acetate kinase: ackA.
- myo-Inositol 4-phosphate <=> myo-Inositol. myo-Inositol 4-phosphate + H2O <=> myo-Inositol + Orthophosphate (R01186, EC 3.1.3.25). Catalysed by myo-inositol-1(or 4)-monophosphatase: suhB.
- Carboxyspermidine <=> Spermidine. Carboxyspermidine <=> Spermidine + CO2 (R09081, EC 4.1.1.96). Catalysed by carboxynorspermidine decarboxylase: nspC.
- 3,4-Dihydroxymandelaldehyde <=> 3,4-Dihydroxyphenylethyleneglycol. 3,4-Dihydroxyphenylethyleneglycol + NAD+ <=> 3,4-Dihydroxymandelaldehyde + NADH + H+ (R04880, EC 1.1.1.1). Catalysed by S-(hydroxymethyl)glutathione dehydrogenase / alcohol dehydrogenase: HEAR1070, HEAR2039; alcohol dehydrogenase, propanol-preferring: HEAR2367.
- L-Glutamate 5-semialdehyde <=> L-Glutamate. L-Glutamate 5-semialdehyde + NAD+ + H2O <=> L-Glutamate + NADH + H+ (R00245, EC 1.2.1.88). Catalysed by RHH-type transcriptional regulator, proline utilization regulon repressor / proline dehydrogenase / delta 1-pyrroline-5-carboxylate dehydrogenase: putA.
- sn-Glycerol 3-phosphate <=> Glycerone phosphate. sn-Glycerol 3-phosphate + NAD+ <=> Glycerone phosphate + NADH + H+ (R00842, EC 1.1.1.94). Catalysed by glycerol-3-phosphate dehydrogenase (NAD(P)+): gpsA (HEAR2970).
- sn-Glycerol 3-phosphate <=> Glycerone phosphate. sn-Glycerol 3-phosphate + NADP+ <=> Glycerone phosphate + NADPH + H+ (R00844, EC 1.1.1.94). Catalysed by glycerol-3-phosphate dehydrogenase (NAD(P)+): gpsA.
- sn-Glycerol 3-phosphate <=> Glycerol. ATP + Glycerol <=> ADP + sn-Glycerol 3-phosphate (R00847, EC 2.7.1.30). Catalysed by glycerol kinase: glpK (HEAR0215).
- sn-Glycerol 3-phosphate <=> Glycerone phosphate. sn-Glycerol 3-phosphate + FAD <=> Glycerone phosphate + FADH2 (R00848, EC 1.1.5.3). Catalysed by glycerol-3-phosphate dehydrogenase: glpD (HEAR3388).
- sn-Glycerol 3-phosphate <=> 1-Acyl-sn-glycerol 3-phosphate. Acyl phosphate + sn-Glycerol 3-phosphate <=> 1-Acyl-sn-glycerol 3-phosphate + Orthophosphate (R12241, EC 2.3.1.275). Catalysed by acyl phosphate:glycerol-3-phosphate acyltransferase: conserved hypothetical protein (HEAR0424).
- 1,2-Diacyl-sn-glycerol <=> Phosphatidate. ATP + 1,2-Diacyl-sn-glycerol <=> ADP + Phosphatidate (R02240, EC 2.7.1.107). Catalysed by diacylglycerol kinase (ATP): dgkA (HEAR0819).
- CDP-diacylglycerol <=> Phosphatidylglycerophosphate. CDP-diacylglycerol + sn-Glycerol 3-phosphate <=> CMP + Phosphatidylglycerophosphate (R01801, EC 2.7.8.5). Catalysed by CDP-diacylglycerol---glycerol-3-phosphate 3-phosphatidyltransferase: pgsA (HEAR2056).
- Phosphatidylglycerophosphate <=> Phosphatidylglycerol. Phosphatidylglycerophosphate + H2O <=> Phosphatidylglycerol + Orthophosphate (R02029, EC 3.1.3.27). Catalysed by phosphatidylglycerophosphatase A: pgpA (HEAR0641).
- Cardiolipin <=> Phosphatidylglycerol. 2 Phosphatidylglycerol <=> Cardiolipin + Glycerol (R07390, EC 2.7.8.-). Catalysed by cardiolipin synthase A/B: HEAR1732, HEAR2841.
- D-Glucose 6-phosphate <=> D-Fructose 6-phosphate (R00771, EC 5.3.1.9). Catalysed by glucose-6-phosphate isomerase: pgi.
- D-Ornithine <=> 5-Amino-2-oxopentanoic acid. D-Ornithine + 2-Oxo acid <=> 5-Amino-2-oxopentanoic acid + D-Amino acid (R02459, EC 2.6.1.21). Catalysed by D-alanine transaminase: HEAR3000.
- Glutathione <=> Cys-Gly. Glutathione + H2O <=> Cys-Gly + L-Glutamate (R00494, EC 3.4.19.13). Catalysed by gamma-glutamyltranspeptidase / glutathione hydrolase: HEAR0614, HEAR2479.
- Cys-Gly <=> Glycine + L-Cysteine. Cys-Gly + H2O <=> L-Cysteine + Glycine (R00899, EC 3.4.11.1, 3.4.11.2). Catalysed by leucyl aminopeptidase: pepA (HEAR2401); aminopeptidase N: pepN (HEAR0571).
- Glutathione <=> (5-L-Glutamyl)-L-amino acid. Glutathione + L-Amino acid <=> Cys-Gly + (5-L-Glutamyl)-L-amino acid (R01262, EC 2.3.2.2). Catalysed by gamma-glutamyltranspeptidase / glutathione hydrolase: HEAR0614, HEAR2479.
- Glutathione <=> R-S-Glutathione. RX + Glutathione <=> Halide + R-S-Glutathione (R03522, EC 2.5.1.18). Catalysed by glutathione S-transferase: HEAR0313, HEAR2945.
- R-S-Glutathione <=> R-S-Cysteinylglycine. R-S-Glutathione + H2O <=> R-S-Cysteinylglycine + L-Glutamate (R03916, EC 2.3.2.2). Catalysed by gamma-glutamyltranspeptidase / glutathione hydrolase: HEAR0614, HEAR2479.
- R-S-Cysteinylglycine <=> S-Substituted L-cysteine. R-S-Cysteinylglycine + H2O <=> S-Substituted L-cysteine + Glycine (R04951, EC 3.4.11.1, 3.4.11.2). Catalysed by leucyl aminopeptidase: pepA; aminopeptidase N: pepN.
- Glutathione disulfide <=> Glutathione. Hydrogen peroxide + 2 Glutathione <=> Glutathione disulfide + 2 H2O (R00274, EC 1.11.1.9). Catalysed by glutathione peroxidase: gpo (HEAR0287), HEAR2926.
- Glutathione disulfide <=> Glutathione. 2 Glutathione + ROOH <=> Glutathione disulfide + H2O + ROH (R12578, EC 1.11.1.27). Catalysed by glutaredoxin/glutathione-dependent peroxiredoxin: prdX1 (HEAR2804).
- Nitroalkane <=> Nitrite. Ethylnitronate + Oxygen + Reduced FMN <=> Acetaldehyde + Nitrite + FMN + H2O (R00025, EC 1.13.12.16). Catalysed by nitronate monooxygenase: HEAR1442, HEAR1680, HEAR3318.
- Peptide <=> L-Proline. Peptide + H2O <=> L-Proline + Peptide (R00135, EC 3.4.11.5). Catalysed by proline iminopeptidase: HEAR3357.
- (R)-Malate <=> Pyruvate. (R)-Malate + NAD+ <=> Pyruvate + CO2 + NADH + H+ (R00215, EC 1.1.1.83). Catalysed by tartrate dehydrogenase/decarboxylase / D-malate dehydrogenase: ttuC (HEAR3229).
- (R,R)-Tartaric acid <=> Oxaloacetate. (R,R)-Tartaric acid <=> Oxaloacetate + H2O (R00339, EC 4.2.1.32). Catalysed by L(+)-tartrate dehydratase alpha subunit: HEAR3330; L(+)-tartrate dehydratase beta subunit: HEAR3332.
- 4-Hydroxy-2-oxoglutarate <=> Glyoxylate. 4-Hydroxy-2-oxoglutarate <=> Pyruvate + Glyoxylate (R00470, EC 4.1.3.42). Catalysed by 2-dehydro-3-deoxyphosphogluconate aldolase / (4S)-4-hydroxy-2-oxoglutarate aldolase: eda.
- L-Asparagine <=> L-Aspartate. L-Asparagine + H2O <=> L-Aspartate + Ammonia (R00485, EC 3.5.1.1). Catalysed by L-asparaginase: HEAR1103, HEAR3462.
- Formamide <=> Ammonia. Formamide + H2O <=> Formate + Ammonia (R00524, EC 3.5.1.49). Catalysed by formamidase: fmdA (HEAR1452).
- ITP <=> IMP. ITP + H2O <=> IMP + Diphosphate (R00720, EC 3.6.1.66). Catalysed by XTP/dITP diphosphohydrolase: HEAR2125.
- ITP <=> IDP. ATP + IDP <=> ADP + ITP (R00722, EC 2.7.4.6). Catalysed by nucleoside-diphosphate kinase: ndk.
- Ethanol <=> Acetaldehyde. Ethanol + NADP+ <=> Acetaldehyde + NADPH + H+ (R00746, EC 1.1.1.2). Catalysed by alcohol dehydrogenase (NADP+): HEAR1610.
- Ethanol <=> Acetaldehyde. Ethanol + NAD+ <=> Acetaldehyde + NADH + H+ (R00754, EC 1.1.1.1). Catalysed by S-(hydroxymethyl)glutathione dehydrogenase / alcohol dehydrogenase: HEAR1070, HEAR2039; alcohol dehydrogenase, propanol-preferring: HEAR2367.
- ADP-ribose <=> D-Ribose 5-phosphate. ADP-ribose + H2O <=> AMP + D-Ribose 5-phosphate (R01054, EC 3.6.1.13, 3.6.1.-). Catalysed by ADP-ribose diphosphatase: HEAR1811.
- O-Acetyl-L-homoserine <=> L-Homocysteine. O-Acetyl-L-homoserine + Hydrogen sulfide <=> L-Homocysteine + Acetate (R01287, EC 2.5.1.49). Catalysed by O-acetylhomoserine (thiol)-lyase: HEAR1230, metY.
- Acyl-[acyl-carrier protein] <=> trans-2,3-Dehydroacyl-[acyl-carrier protein]. Acyl-[acyl-carrier protein] + NADP+ <=> trans-2,3-Dehydroacyl-[acyl-carrier protein] + NADPH + H+ (R01404, EC 1.3.1.10). Catalysed by enoyl-[acyl-carrier protein] reductase I: fabI.
- Cob(I)alamin <=> Cobamide coenzyme. ATP + Cob(I)alamin <=> Triphosphate + Cobamide coenzyme (R01492, EC 2.5.1.17). Catalysed by cob(I)alamin adenosyltransferase: HEAR0281; cob(I)alamin adenosyltransferase: cobO.
- Deoxycytidine <=> dCMP. dCMP + H2O <=> Deoxycytidine + Orthophosphate (R01664, EC 3.1.3.5). Catalysed by 5'-nucleotidase: HEAR0649, HEAR1476; 5'/3'-nucleotidase: surE.
- Pyridoxal <=> Pyridoxamine. Pyridoxamine + H2O + Oxygen <=> Pyridoxal + Ammonia + Hydrogen peroxide (R01710, EC 1.4.3.5). Catalysed by pyridoxamine 5'-phosphate oxidase: pdxH.
- Pyridoxal <=> Pyridoxine. Pyridoxine + Oxygen <=> Pyridoxal + Hydrogen peroxide (R01711, EC 1.4.3.5). Catalysed by pyridoxamine 5'-phosphate oxidase: pdxH.
- (R)-S-Lactoylglutathione <=> (R)-Lactate. (R)-S-Lactoylglutathione + H2O <=> Glutathione + (R)-Lactate (R01736, EC 3.1.2.6). Catalysed by hydroxyacylglutathione hydrolase: HEAR2321.
- 2-Keto-D-gluconic acid <=> D-Gluconic acid. D-Gluconic acid + NADP+ <=> 2-Keto-D-gluconic acid + NADPH + H+ (R01739, EC 1.1.1.215). Catalysed by glyoxylate/hydroxypyruvate/2-ketogluconate reductase: HEAR0804.
- O-Acetyl-L-homoserine <=> L-Homoserine. Acetyl-CoA + L-Homoserine <=> CoA + O-Acetyl-L-homoserine (R01776, EC 2.3.1.31). Catalysed by homoserine O-acetyltransferase/O-succinyltransferase: metX.
- O-Acetyl-L-homoserine <=> L-Homocysteine. O-Acetyl-L-homoserine + Thiosulfate + Thioredoxin + H+ <=> L-Homocysteine + Sulfite + Thioredoxin disulfide + Acetate (R02026). Catalysed by O-acetylhomoserine (thiol)-lyase: HEAR1230, metY.
- Nicotinamide-beta-riboside <=> Nicotinamide D-ribonucleotide. Nicotinamide D-ribonucleotide + H2O <=> Nicotinamide-beta-riboside + Orthophosphate (R02323, EC 3.1.3.5). Catalysed by 5'-nucleotidase: HEAR0649, HEAR1476; 5'/3'-nucleotidase: surE.
- Nicotinamide D-ribonucleotide <=> NAD+. ATP + Nicotinamide D-ribonucleotide <=> Diphosphate + NAD+ (R00137, EC 2.7.7.18). Catalysed by nicotinate-nucleotide adenylyltransferase: HEAR0555.
- Nicotinamide D-ribonucleotide <=> Nicotinate D-ribonucleotide. Nicotinamide D-ribonucleotide + H2O <=> Nicotinate D-ribonucleotide + Ammonia (R02322, EC 3.5.1.42). Catalysed by nicotinamide-nucleotide amidase: HEAR0640.
- Deoxyuridine <=> dUMP. dUMP + H2O <=> Deoxyuridine + Orthophosphate (R02102, EC 3.1.3.5). Catalysed by 5'-nucleotidase: HEAR0649, HEAR1476; 5'/3'-nucleotidase: surE.
- (R)-S-Lactoylglutathione <=> Methylglyoxal. (R)-S-Lactoylglutathione <=> Glutathione + Methylglyoxal (R02530, EC 4.4.1.5). Catalysed by lactoylglutathione lyase: gloA (HEAR0370).
- beta-D-Fructose 6-phosphate <=> alpha-D-Glucose 6-phosphate. alpha-D-Glucose 6-phosphate <=> beta-D-Fructose 6-phosphate (R02740, EC 5.3.1.9). Catalysed by glucose-6-phosphate isomerase: pgi.
- 3-Oxoacyl-[acyl-carrier protein] <=> (3R)-3-Hydroxyacyl-[acyl-carrier protein]. (3R)-3-Hydroxyacyl-[acyl-carrier protein] + NADP+ <=> 3-Oxoacyl-[acyl-carrier protein] + NADPH + H+ (R02767, EC 1.1.1.100). Catalysed by 3-oxoacyl-[acyl-carrier protein] reductase: HEAR0567, fabG1, fabG2.
- (3R)-3-Hydroxyacyl-[acyl-carrier protein] <=> trans-2,3-Dehydroacyl-[acyl-carrier protein]. (3R)-3-Hydroxyacyl-[acyl-carrier protein] <=> trans-2,3-Dehydroacyl-[acyl-carrier protein] + H2O (R10208, EC 4.2.1.59). Catalysed by 3-hydroxyacyl-[acyl-carrier-protein] dehydratase: fabZ, HEAR2865.
- UDP-N-acetylmuramoyl-L-alanine <=> UDP-N-acetylmuramoyl-L-alanyl-D-glutamate. ATP + UDP-N-acetylmuramoyl-L-alanine + D-Glutamate <=> ADP + Orthophosphate + UDP-N-acetylmuramoyl-L-alanyl-D-glutamate (R02783, EC 6.3.2.9). Catalysed by UDP-N-acetylmuramoylalanine--D-glutamate ligase: murD (HEAR2813).
- UDP-N-acetylmuramoyl-L-alanyl-gamma-D-glutamyl-L-lysine <=> UDPMurNAc(oyl-L-Ala-D-gamma-Glu-L-Lys-D-Ala-D-Ala). ATP + UDP-N-acetylmuramoyl-L-alanyl-gamma-D-glutamyl-L-lysine + D-Alanyl-D-alanine <=> ADP + Orthophosphate + UDPMurNAc(oyl-L-Ala-D-gamma-Glu-L-Lys-D-Ala-D-Ala) (R04573, EC 6.3.2.10). Catalysed by UDP-N-acetylmuramoyl-tripeptide--D-alanyl-D-alanine ligase: murF.
- UDPMurNAc(oyl-L-Ala-D-gamma-Glu-L-Lys-D-Ala-D-Ala) <=> MurAc(oyl-L-Ala-D-gamma-Glu-L-Lys-D-Ala-D-Ala)-diphospho-undecaprenol. UDPMurNAc(oyl-L-Ala-D-gamma-Glu-L-Lys-D-Ala-D-Ala) + di-trans,poly-cis-Undecaprenyl phosphate <=> UMP + MurAc(oyl-L-Ala-D-gamma-Glu-L-Lys-D-Ala-D-Ala)-diphospho-undecaprenol (R05629, EC 2.7.8.13). Catalysed by phospho-N-acetylmuramoyl-pentapeptide-transferase: mraY.
- MurAc(oyl-L-Ala-D-gamma-Glu-L-Lys-D-Ala-D-Ala)-diphospho-undecaprenol <=> Undecaprenyl-diphospho-N-acetylmuramoyl-(N-acetylglucosamine)-L-alanyl-gamma-D-glutamyl-L-lysyl-D-alanyl-D-alanine. MurAc(oyl-L-Ala-D-gamma-Glu-L-Lys-D-Ala-D-Ala)-diphospho-undecaprenol + UDP-N-acetyl-alpha-D-glucosamine <=> Undecaprenyl-diphospho-N-acetylmuramoyl-(N-acetylglucosamine)-L-alanyl-gamma-D-glutamyl-L-lysyl-D-alanyl-D-alanine + UDP (R05662, EC 2.4.1.227). Catalysed by UDP-N-acetylglucosamine--N-acetylmuramyl-(pentapeptide) pyrophosphoryl-undecaprenol N-acetylglucosamine transferase: murG.
- XTP <=> Xanthosine 5'-phosphate. XTP + H2O <=> Xanthosine 5'-phosphate + Diphosphate (R02720, EC 3.6.1.66). Catalysed by XTP/dITP diphosphohydrolase: HEAR2125.
- Pantetheine <=> Pantetheine 4'-phosphate. ATP + Pantetheine <=> ADP + Pantetheine 4'-phosphate (R02971, EC 2.7.1.33). Catalysed by type III pantothenate kinase: HEAR2990.
- UDP-N-acetylmuramoyl-L-alanine <=> UDP-N-acetylmuramate. ATP + UDP-N-acetylmuramate + L-Alanine <=> ADP + Orthophosphate + UDP-N-acetylmuramoyl-L-alanine (R03193, EC 6.3.2.8). Catalysed by UDP-N-acetylmuramate--alanine ligase: murC (HEAR2810).
- 3'-AMP <=> Adenosine. 3'-AMP + H2O <=> Adenosine + Orthophosphate (R01562, EC 3.1.3.6). Catalysed by 5'/3'-nucleotidase: surE.
- 3'-UMP <=> Uridine. 3'-UMP + H2O <=> Uridine + Orthophosphate (R01877, EC 3.1.3.6). Catalysed by 5'/3'-nucleotidase: surE.
- Carbamate <=> Carbamoyl phosphate. ATP + Carbamate <=> ADP + Carbamoyl phosphate (R01395, EC 6.3.5.5). Catalysed by carbamoyl-phosphate synthase large subunit: carB; carbamoyl-phosphate synthase small subunit: carA.
- Hydrogen selenide <=> Selenophosphoric acid. ATP + Hydrogen selenide + H2O <=> AMP + Selenophosphoric acid + Orthophosphate (R03595, EC 2.7.9.3). Catalysed by selenide, water dikinase: selD (HEAR0828).
- Glutaminyl-tRNA <=> L-Glutamine. ATP + L-Glutamine + tRNA(Gln) <=> AMP + Diphosphate + Glutaminyl-tRNA (R03652, EC 6.1.1.18). Catalysed by glutaminyl-tRNA synthetase: glnS (HEAR0612).
- Phylloquinone <=> Phylloquinol. Phylloquinone + NADH + H+ <=> Phylloquinol + NAD+ (R03816, EC 1.6.5.2). Catalysed by NAD(P)H dehydrogenase (quinone): HEAR1205.
- Glutaminyl-tRNA <=> L-Glutamyl-tRNA(Gln). Glutaminyl-tRNA + L-Glutamate + Orthophosphate + ADP <=> L-Glutamyl-tRNA(Gln) + L-Glutamine + ATP + H2O (R03905, EC 6.3.5.7). Catalysed by aspartyl-tRNA(Asn)/glutamyl-tRNA(Gln) amidotransferase subunit A: gatA (HEAR0166), HEAR2676; aspartyl-tRNA(Asn)/glutamyl-tRNA(Gln) amidotransferase subunit B: gatB (HEAR0165); aspartyl-tRNA(Asn)/glutamyl-tRNA(Gln) amidotransferase subunit C: HEAR0167.
- 3'-CMP <=> Cytidine. 3'-CMP + H2O <=> Cytidine + Orthophosphate (R02370, EC 3.1.3.6). Catalysed by 5'/3'-nucleotidase: surE.
- 3-Hydroxyisovaleryl-CoA <=> 3-Methylcrotonyl-CoA. 3-Hydroxyisovaleryl-CoA <=> 3-Methylcrotonyl-CoA + H2O (R04137, EC 4.2.1.17). Catalysed by enoyl-CoA hydratase: ech.
- (2S,3S)-3-Hydroxy-2-methylbutanoyl-CoA <=> 2-Methylbut-2-enoyl-CoA. (2S,3S)-3-Hydroxy-2-methylbutanoyl-CoA <=> 2-Methylbut-2-enoyl-CoA + H2O (R04204, EC 4.2.1.17). Catalysed by enoyl-CoA hydratase: ech.
- L-Selenocystathionine <=> Selenohomocysteine. L-Selenocystathionine + H2O <=> Selenohomocysteine + Ammonia + Pyruvate (R04941, EC 4.4.1.13). Catalysed by cysteine-S-conjugate beta-lyase: HEAR1919.
- Selenohomocysteine <=> L-Selenomethionine. Selenohomocysteine + 5-Methyltetrahydropteroyltri-L-glutamate <=> L-Selenomethionine + Tetrahydropteroyltri-L-glutamate (R09365, EC 2.1.1.13, 2.1.1.14). Catalysed by 5-methyltetrahydrofolate--homocysteine methyltransferase: metH; 5-methyltetrahydropteroyltriglutamate--homocysteine methyltransferase: metE.
- L-Selenomethionine <=> Selenomethionyl-tRNA(Met). ATP + L-Selenomethionine + tRNA(Met) <=> AMP + Diphosphate + Selenomethionyl-tRNA(Met) (R04773, EC 6.1.1.10). Catalysed by methionyl-tRNA synthetase: metG (HEAR0980).
- Guanosine 3'-phosphate <=> Guanosine. Guanosine 3'-phosphate + H2O <=> Guanosine + Orthophosphate (R02148, EC 3.1.3.6). Catalysed by 5'/3'-nucleotidase: surE.
- trans-3-Chloroallyl aldehyde <=> trans-3-Chloro-2-propene-1-ol. trans-3-Chloro-2-propene-1-ol + NAD+ <=> trans-3-Chloroallyl aldehyde + NADH + H+ (R05233, EC 1.1.1.1). Catalysed by S-(hydroxymethyl)glutathione dehydrogenase / alcohol dehydrogenase: HEAR1070, HEAR2039; alcohol dehydrogenase, propanol-preferring: HEAR2367.
- cis-3-Chloroallyl aldehyde <=> cis-3-Chloro-2-propene-1-ol. cis-3-Chloro-2-propene-1-ol + NAD+ <=> cis-3-Chloroallyl aldehyde + NADH + H+ (R05234, EC 1.1.1.1). Catalysed by S-(hydroxymethyl)glutathione dehydrogenase / alcohol dehydrogenase: HEAR1070, HEAR2039; alcohol dehydrogenase, propanol-preferring: HEAR2367.
- Chloroacetic acid <=> Glycolate. Chloroacetic acid + H2O <=> Glycolate + Hydrochloric acid (R05287, EC 3.8.1.2, 3.8.1.3). Catalysed by 2-haloacid dehalogenase: hadL (HEAR0667); haloacetate dehalogenase: dehH (HEAR0772).
- cis-2-Chloro-4-carboxymethylenebut-2-en-1,4-olide <=> 2-Chloromaleylacetate. cis-2-Chloro-4-carboxymethylenebut-2-en-1,4-olide + H2O <=> 2-Chloromaleylacetate (R05511, EC 3.1.1.45). Catalysed by carboxymethylenebutenolidase: HEAR0270.
- (R,R)-Tartaric acid <=> 2-Hydroxy-3-oxosuccinate. (R,R)-Tartaric acid + NAD+ <=> 2-Hydroxy-3-oxosuccinate + NADH + H+ (R06180, EC 1.1.1.93). Catalysed by tartrate dehydrogenase/decarboxylase / D-malate dehydrogenase: ttuC.
- 4-Fluoromuconolactone <=> 2-Maleylacetate. 4-Fluoromuconolactone + H2O <=> 2-Maleylacetate + Hydrofluoric acid (R08121, EC 3.1.1.45). Catalysed by carboxymethylenebutenolidase: HEAR0270.
- L-Allothreonine <=> L-2-Amino-3-oxobutanoic acid. L-Allothreonine + NADP+ <=> L-2-Amino-3-oxobutanoic acid + NADPH + H+ (R10851, EC 1.1.1.381). Catalysed by 3-hydroxy acid dehydrogenase / malonic semialdehyde reductase: HEAR2402.
- (S)-2-Aminobutanoate <=> 2-Oxobutanoate. (S)-2-Aminobutanoate + 2-Oxoglutarate <=> 2-Oxobutanoate + L-Glutamate (R10991, EC 2.6.1.42). Catalysed by branched-chain amino acid aminotransferase: ilvE.
- (S)-2-Aminobutanoate <=> gamma-L-Glutamyl-L-2-aminobutyrate. ATP + L-Glutamate + (S)-2-Aminobutanoate <=> ADP + Orthophosphate + gamma-L-Glutamyl-L-2-aminobutyrate (R10993, EC 6.3.2.2). Catalysed by glutamate---cysteine ligase: gshA1, gshA2.
- gamma-L-Glutamyl-L-2-aminobutyrate <=> Ophthalmate. ATP + gamma-L-Glutamyl-L-2-aminobutyrate + Glycine <=> ADP + Orthophosphate + Ophthalmate (R10994, EC 6.3.2.3). Catalysed by glutathione synthase: gshB1.
- Oxamate <=> Oxalate. Oxamate + H2O <=> Oxalate + Ammonia (R11617, EC 3.5.1.126). Catalysed by oxamate amidohydrolase: HEAR2460, HEAR2674.
- H. pylori KDO2-lipid IVA <=> Stearoyl-KDO2-lipid IVA. Octadecanoyl-[acyl-carrier protein] + H. pylori KDO2-lipid IVA <=> Stearoyl-KDO2-lipid IVA + Acyl-carrier protein (R12193, EC 2.3.1.-). Catalysed by Kdo2-lipid IVA lauroyltransferase/acyltransferase: HEAR2953, HEAR2954.
- Acyl-[acyl-carrier protein] <=> Acyl phosphate. Acyl-[acyl-carrier protein] + Orthophosphate <=> Acyl phosphate + Acyl-carrier protein (R12240, EC 2.3.1.274). Catalysed by phosphate acyltransferase: plsX (HEAR2078).
- Acyl-[acyl-carrier protein] + Malonyl-[acyl-carrier protein] <=> 3-Oxoacyl-[acyl-carrier protein] + CO2 + Acyl-carrier protein (R02768, EC 2.3.1.179, 2.3.1.41). Catalysed by 3-oxoacyl-[acyl-carrier-protein] synthase I: HEAR2876; 3-oxoacyl-[acyl-carrier-protein] synthase II: fabF1.

Other genes on the map
- fixN (HEAR1644): Cytochrome c oxidase cbb3-type, subunit 1 [K00404; EC 7.1.1.9]
- fixO (HEAR1643): Cytochrome c oxidase cbb3-type, monoheme subunit [K00405]
- ccoP (HEAR1641): Cytochrome c oxidase cbb3-type, subunit III [K00406]
- HEAR3246: Putative cytochrome c [K00406]
- HEAR1642: putative Cytochrome c oxidase cbb3-type, subunit III (CcoQ) [K00407]
- petA (HEAR3052): Ubiquinol-cytochrome c reductase iron-sulfur subunit (Rieske iron-sulfur protein) (RISP) [K00411; EC 7.1.1.8]
- petB (HEAR3051): Cytochrome b [K00412]
- petC (HEAR3050): Cytochrome c1 precursor [K00413]
- HEAR1376: Conserved hypothetical protein [K00424; EC 7.1.1.7]
- HEAR2472: Putative fatty acid desaturase family protein [K00507; EC 1.14.19.1]
- atpB (HEAR3411): ATP synthase F0, A chain [K02108]
- atpF (HEAR3409): ATP synthase F0, B chain [K02109]
- atpE (HEAR3410): ATP synthase F0, C chain (Lipid-binding protein) [K02110]
- atpA (HEAR3407): ATP synthase subunit alpha (ATPase subunit alpha) (ATP synthase F1 sector subunit alpha) [K02111; EC 7.1.2.2, 7.2.2.1]
- atpD (HEAR3405): ATP synthase subunit beta (ATPase subunit beta) (ATP synthase F1 sector subunit beta) [K02112; EC 7.1.2.2, 7.2.2.1]
- atpH (HEAR3408): ATP synthase delta chain AtpH [K02113]
- atpC (HEAR3404): ATP synthase epsilon chain (ATP synthase F1 sector epsilon subunit) [K02114]
- atpG (HEAR3406): ATP synthase gamma chain (ATP synthase F1 sector gamma subunit) [K02115]
- HEAR2916: Cytochrome c oxidase assembly protein CtaG [K02258]
- coxN (HEAR1116): Alternative cytochrome c oxidase subunit 1 (Alternative cytochrome c oxidase polypeptide I) (Cytochrome BB3 subunit 1) (Oxidase BB(3) subunit 1) [K02274; EC 7.1.1.9]
- ctaD (HEAR2918): Cytochrome c oxidase subunit 1 (Cytochrome c oxidase polypeptide I) (Cytochrome aa3 subunit 1) [K02274; EC 7.1.1.9]
- HEAR1115: Putative Cytochrome c oxidase, subunit II (Cytochrome bb3 subunit 2) CoxM [K02275; EC 7.1.1.9]
- ctaC (HEAR2919): Cytochrome c oxidase, subunit II (Cytochrome aa3 subunit 2) [K02275; EC 7.1.1.9]
- HEAR1117: putative cytochrome c oxidase subunit III CoxO [K02276; EC 7.1.1.9]
- coxP (HEAR1118): Cytochrome-c oxidase [K02276; EC 7.1.1.9]
- HEAR2915: Cytochrome c oxidase polypeptide III [K02276; EC 7.1.1.9]
- conserved hypothetical protein (HEAR1119): putative membrane protein [K02277; EC 7.1.1.9]
- cyoC (HEAR2700): Cytochrome o ubiquinol oxidase subunit 3 (Cytochrome o ubiquinol oxidase subunit III) [K02299]
- cyoD (HEAR2699): Cytochrome o ubiquinol oxidase protein CyoD (Ubiquinol oxidase chain D) [K02300]
- HEAR0457: Conserved hypothetical protein, putative O-antigen polymerase [K02847; EC 2.4.99.26]
- HEAR0558: Conserved hypothetical protein, putative exported protein [K02847; EC 2.4.99.26]
- HEAR2817: Peptidoglycan glycosyltransferase [K03587; EC 3.4.16.4]
- mtgA (HEAR2752): Monofunctional biosynthetic peptidoglycan transglycosylase (Monofunctional TGase) [K03814; EC 2.4.99.28]
- HEAR2035: NADH dehydrogenase [K03885; EC 1.6.5.9]
- ndh (HEAR2516): NADH dehydrogenase [K03885; EC 1.6.5.9]
- mrcA1 (HEAR1632): Penicillin-binding protein 1A (PBP-1a) (PBP1a) [Includes: Penicillin-insensitive transglycosylase (Peptidoglycan TGase); Penicillin-sensitive transpeptidase (DD-transpeptidase)] [K05366; EC 2.4.99.28, 3.4.16.4]
- mrcA2 (HEAR3126): Penicillin-binding protein 1A (PBP-1a) (PBP1a) [Includes: Penicillin-insensitive transglycosylase (Peptidoglycan TGase); Penicillin-sensitive transpeptidase (DD-transpeptidase)] [K05366; EC 2.4.99.28, 3.4.16.4]
- HEAR0171: Putative Penicillin-binding protein 2 (PBP-2) (MrdA) [K05515; EC 3.4.16.4]
- HEAR2999: Putative penicillin-binding (D-alanyl-d-alanine carboxypeptidase) transmembrane protein [K07258; EC 3.4.16.4]
- HEAR0634: putative Serine-type D-Ala-D-Ala carboxypeptidase [K07259; EC 3.4.16.4, 3.4.21.-]
- HEAR1716: Conserved hypothetical protein, putative D-alanyl-D-alanine carboxypeptidase [K07260; EC 3.4.17.14]
- aoxD (HEAR0476): Cytochrome c-552 precursor (Cytochrome c552) [K08738]
- nirM (HEAR0737): Cytochrome c-551 precursor (Cytochrome c551) (Cytochrome C8) [K08738]
- HEAR0823: Cytochrome c2 [K08738]
- HEAR1482: Cytochrome c [K08738]
- HEAR1676: Conserved hypothetical protein, putative lipid carrier protein [K24843]

Modules complete in this genome
- Lysine biosynthesis, DAP dehydrogenase pathway, aspartate => lysine (M00526)
- Valine/isoleucine biosynthesis, pyruvate => valine / 2-oxobutanoate => isoleucine (M00019)
- Serine biosynthesis, glycerate-3P => serine (M00020)
- Shikimate pathway, phosphoenolpyruvate + erythrose-4P => chorismate (M00022)
- Tryptophan biosynthesis, chorismate => tryptophan (M00023)
- Phenylalanine biosynthesis, chorismate => phenylpyruvate => phenylalanine (M00024)
- Tyrosine biosynthesis, chorismate => HPP => tyrosine (M00025)
- Riboflavin biosynthesis, plants and bacteria, GTP => riboflavin/FMN/FAD (M00125)
- Tetrahydrofolate biosynthesis, GTP => THF (M00126)
- Fumarate reductase, prokaryotes (M00150)
- Histidine biosynthesis, PRPP => histidine (M00026)
- Ornithine biosynthesis, glutamate => ornithine (M00028)
- De novo purine biosynthesis, PRPP + glutamine => IMP (M00048)
- Adenine ribonucleotide biosynthesis, IMP => ADP,ATP (M00049)
- Guanine ribonucleotide biosynthesis, IMP => GDP,GTP (M00050)
- Pyrimidine ribonucleotide biosynthesis, UMP => UDP/UTP,CDP/CTP (M00052)
- Cytochrome c oxidase, cbb3-type (M00156)
- Ectoine biosynthesis, aspartate => ectoine (M00033)
- Deoxyribonucleotide biosynthesis, ADP/GDP/CDP/UDP => dATP/dGTP/dCTP/dUTP (M00053)
- beta-Oxidation, acyl-CoA synthesis (M00086)
- CMP-KDO biosynthesis, ribulose-5P => CMP-KDO (M00063)
- Cytochrome bd ubiquinol oxidase (M00153)
- NADH:quinone oxidoreductase, prokaryotes (M00144)
- Succinate dehydrogenase, prokaryotes (M00149)
- Citrate cycle, first carbon oxidation, oxaloacetate => 2-oxoglutarate (M00010)
- Citrate cycle, second carbon oxidation, 2-oxoglutarate => oxaloacetate (M00011)
- Glyoxylate cycle (M00012)
- Glycolysis, core module involving three-carbon compounds (M00002)
- PRPP biosynthesis, ribose-5P => PRPP (M00005)
- NAD biosynthesis, aspartate => quinolinate => NAD (M00115)
- Ubiquinone biosynthesis, prokaryotes, chorismate (+ polyprenyl-PP) => ubiquinol (M00117)
- Glutathione biosynthesis, glutamate => glutathione (M00118)
- Pantothenate biosynthesis, valine/L-aspartate => pantothenate (M00119)
- Pentose phosphate pathway, non-oxidative phase, fructose-6P => ribose-5P (M00007)
- Citrate cycle (TCA cycle, Krebs cycle) (M00009)
- Proline biosynthesis, glutamate => proline (M00015)
- Lysine biosynthesis, succinyl-DAP pathway, aspartate => lysine (M00016)
- Threonine biosynthesis, aspartate => homoserine => threonine (M00018)
- Coenzyme A biosynthesis, pantothenate => CoA (M00120)
- Heme biosynthesis, plants and bacteria, glutamate => heme (M00121)
- Cobalamin biosynthesis, cobyrinate a,c-diamide => cobalamin (M00122)
- Biotin biosynthesis, pimeloyl-ACP/CoA => biotin (M00123)
- Cytochrome bc1 complex respiratory unit (M00151)
- Cytochrome c oxidase, prokaryotes (M00155)
- Cytochrome o ubiquinol oxidase (M00417)
- Assimilatory nitrate reduction, nitrate => ammonia (M00531)
- Sulfur oxidation, SOX system, thiosulfate => sulfate (M00595)
- Isoleucine biosynthesis, threonine => 2-oxobutanoate => isoleucine (M00570)
- Pimeloyl-ACP biosynthesis, BioC-BioH pathway, malonyl-ACP => pimeloyl-ACP (M00572)
- F-type ATPase, prokaryotes and chloroplasts (M00157)
- Phosphate acetyltransferase-acetate kinase pathway, acetyl-CoA => acetate (M00579)
- Leucine biosynthesis, 2-oxoisovalerate => 2-oxoisocaproate (M00432)
- Fatty acid biosynthesis, initiation (M00082)
- Fatty acid biosynthesis, elongation (M00083)
- CAM (Crassulacean acid metabolism), dark (M00168)
- Pyruvate oxidation, pyruvate => acetyl-CoA (M00307)
- Phosphatidylethanolamine (PE) biosynthesis, PA => PS => PE (M00093)
- Arginine biosynthesis, ornithine => arginine (M00844)
- dTDP-L-Rha biosynthesis, Glc-1P => dTDP-L-Rha (M00793)
- Lipoic acid biosynthesis, plants and bacteria, octanoyl-ACP => dihydrolipoyl-E2/H (M00881)
- Molybdenum cofactor biosynthesis, GTP => molybdenum cofactor (M00880)
- Pyrimidine deoxyribonucleotide biosynthesis, UDP => dTTP (M00938)
- Proline degradation, proline => glutamate (M00970)
- UDP-GlcNAc biosynthesis, prokaryotes, Fru-6P => UDP-GlcNAc (M00909)
- Ubiquinone biosynthesis, O2-independent, prokaryotes, chorismate (+ polyprenyl-PP) => ubiquinol (M00989)
- UDP-MurNAc biosynthesis, Fru-6P => UDP-MurNAc (M00995)
- PreQ1 biosynthesis, GTP => 7-Aminomethyl-7-deazaguanine (M00988)
- UDP-QuiNAc biosynthesis, UDP-GlcNAc => UDP-QuiNAc (M01009)
- UDP-MurNAc biosynthesis, anhMurNAc => UDP-MurNAc (M00996)
- Methylcitrate cycle (M00982)
- GDP-Man biosynthesis, Fru-6P => GDP-Man (M01000)

Related pathways
- Glycolysis / Gluconeogenesis; Citrate cycle (TCA cycle); Pentose phosphate pathway; Pentose and glucuronate interconversions; Fructose and mannose metabolism; Galactose metabolism; Fatty acid biosynthesis; Fatty acid degradation; Ubiquinone and other terpenoid-quinone biosynthesis; Oxidative phosphorylation; Arginine biosynthesis; Purine metabolism; Pyrimidine metabolism; Alanine, aspartate and glutamate metabolism; Glycine, serine and threonine metabolism; Monobactam biosynthesis; Cysteine and methionine metabolism; Valine, leucine and isoleucine degradation; Valine, leucine and isoleucine biosynthesis; Lysine biosynthesis; Lysine degradation; Arginine and proline metabolism; Carbapenem biosynthesis; Histidine metabolism; Tyrosine metabolism; Phenylalanine metabolism; Chlorocyclohexane and chlorobenzene degradation; Benzoate degradation; Fluorobenzoate degradation; Tryptophan metabolism; Phenylalanine, tyrosine and tryptophan biosynthesis; Novobiocin biosynthesis; beta-Alanine metabolism; Taurine and hypotaurine metabolism; Selenocompound metabolism; Cyanoamino acid metabolism; D-Amino acid metabolism; Glutathione metabolism; Starch and sucrose metabolism; Amino sugar and nucleotide sugar metabolism; Streptomycin biosynthesis; Polyketide sugar unit biosynthesis; Acarbose and validamycin biosynthesis; Lipopolysaccharide biosynthesis; O-Antigen nucleotide sugar biosynthesis; Exopolysaccharide biosynthesis; Peptidoglycan biosynthesis; Teichoic acid biosynthesis; Glycerolipid metabolism; Inositol phosphate metabolism; Glycerophospholipid metabolism; alpha-Linolenic acid metabolism; Pyruvate metabolism; Dioxin degradation; Xylene degradation; Toluene degradation; Chloroalkane and chloroalkene degradation; Naphthalene degradation; Aminobenzoate degradation; Glyoxylate and dicarboxylate metabolism; Propanoate metabolism; Butanoate metabolism; C5-Branched dibasic acid metabolism; One carbon pool by folate; Methane metabolism; Carbon fixation by Calvin cycle; Other carbon fixation pathways; Thiamine metabolism; Riboflavin metabolism; Vitamin B6 metabolism; Nicotinate and nicotinamide metabolism; Pantothenate and CoA biosynthesis; Biotin metabolism; Lipoic acid metabolism; Folate biosynthesis; Porphyrin metabolism; Terpenoid backbone biosynthesis; Carotenoid biosynthesis; Pinene, camphor and geraniol degradation; Nitrogen metabolism; Sulfur metabolism; Biosynthesis of various plant secondary metabolites; Biosynthesis of unsaturated fatty acids
